# Cardiolipin Biosynthesis CL(a-13:0/a-13:0/i-13:0/i-17:0) (SMP0043780, PW044684)

Organism: Homo sapiens
Category: Disease

## Summary
Cardiolipin (CL) is an important component of the inner mitochondrial membrane where it constitutes about 20% of the total lipid composition. It is essential for the optimal function of numerous enzymes that are involved in mitochondrial energy metabolism. (Wikipedia) Cardiolipin biosynthesis occurs mainly in the mitochondria, but there also exists an alternative synthesis route for CDP-diacylglycerol that takes place in the endoplasmic reticulum. This second route may supplement this pathway. All membrane-localized enzymes are coloured dark green in the image. First, dihydroxyacetone phosphate (or glycerone phosphate) from glycolysis is used by the cytosolic enzyme glycerol-3-phosphate dehydrogenase [NAD(+)] to synthesize sn-glycerol 3-phosphate. Second, the mitochondrial outer membrane enzyme glycerol-3-phosphate acyltransferase esterifies an acyl-group to the sn-1 position of sn-glycerol 3-phosphate to form 1-acyl-sn-glycerol 3-phosphate (lysophosphatidic acid or LPA). Third, the enzyme 1-acyl-sn-glycerol-3-phosphate acyltransferase converts LPA into phosphatidic acid (PA or 1,2-diacyl-sn-glycerol 3-phosphate) by esterifying an acyl-group to the sn-2 position of the glycerol backbone. PA is then transferred to the inner mitochondrial membrane to continue cardiolipin synthesis. Fourth, magnesium-dependent phosphatidate cytidylyltransferase catalyzes the conversion of PA into CDP-diacylglycerol. Fifth, CDP-diacylglycerol--glycerol-3-phosphate 3-phosphatidyltransferase synthesizes phosphatidylglycerophosphate (PGP). Sixth, phosphatidylglycerophosphatase and protein-tyrosine phosphatase dephosphorylates PGP to form phosphatidylglycerol (PG). Last, cardiolipin synthase catalyzes the synthesis of cardiolipin by transferring a phosphatidyl group from a second CDP-diacylglycerol to PG. It requires a divalent metal cation cofactor. Newly synthesized cardiolipins undergo remodeling, a process carried out by the enzyme tafazzin. A mutated tafazzin gene disrupts this post-synthetic remodeling and causes Barth syndrome (BTHS), an X-linked human disease (PMID: 16973164). BTHS patients seem to lack acyl specificity and consequently, many potential cardiolipin species can exist (PMID: 16226238).

## Steps
1. NADH + Dihydroxyacetone phosphate + Hydrogen Ion => NAD + Glycerol 3-phosphate; catalysed by Glycerol-3-phosphate dehydrogenase [NAD(+)], cytoplasmic (GPD1)
2. Anteisotridecanoyl-CoA + Glycerol 3-phosphate => Coenzyme A + LPA(a-13:0/0:0); catalysed by Glycerol-3-phosphate acyltransferase 1, mitochondrial (GPAM)
3. Anteisotridecanoyl-CoA + LPA(a-13:0/0:0) => Coenzyme A + PA(a-13:0/a-13:0); catalysed by 1-acyl-sn-glycerol-3-phosphate acyltransferase epsilon (AGPAT5)
4. Cytidine triphosphate + PA(a-13:0/a-13:0) => CDP-DG(a-13:0/a-13:0) + Pyrophosphate; catalysed by Phosphatidate cytidylyltransferase 2 (CDS2); EC 2.7.7.41
5. CDP-DG(a-13:0/a-13:0) + Glycerol 3-phosphate => Cytidine monophosphate + PGP(a-13:0/a-13:0); catalysed by CDP-diacylglycerol--glycerol-3-phosphate 3-phosphatidyltransferase, mitochondrial (PGS1); EC 2.7.8.5
6. Water + PGP(a-13:0/a-13:0) => Phosphate + PG(a-13:0/a-13:0); catalysed by Phosphatidylglycerophosphatase and protein-tyrosine phosphatase 1 (PTPMT1)
7. CDP-DG(i-13:0/i-17:0) + PG(a-13:0/a-13:0) => Cytidine monophosphate + CL(a-13:0/a-13:0/i-13:0/i-17:0); catalysed by Cardiolipin synthase (CRLS1)

## Linked pathways
Glycolysis via Dihydroxyacetone phosphate

## Proteins
Phosphatidate cytidylyltransferase 2 (CDS2, O95674); Cardiolipin synthase (CRLS1, Q9UJA2); CDP-diacylglycerol--glycerol-3-phosphate 3-phosphatidyltransferase, mitochondrial (PGS1, Q32NB8); Glycerol-3-phosphate acyltransferase 1, mitochondrial (GPAM, Q9HCL2); Glycerol-3-phosphate dehydrogenase [NAD(+)], cytoplasmic (GPD1, P21695); Phosphatidylglycerophosphatase and protein-tyrosine phosphatase 1 (PTPMT1, Q8WUK0); 1-acyl-sn-glycerol-3-phosphate acyltransferase epsilon (AGPAT5, Q9NUQ2)

## Metabolites
Anteisotridecanoyl-CoA; CDP-DG(a-13:0/a-13:0); CDP-DG(i-13:0/i-17:0); CL(a-13:0/a-13:0/i-13:0/i-17:0); Coenzyme A; Cytidine monophosphate; Cytidine triphosphate; Dihydroxyacetone phosphate; Glycerol 3-phosphate; Hydrogen Ion; LPA(a-13:0/0:0); NAD; NADH; PA(a-13:0/a-13:0); PG(a-13:0/a-13:0); PGP(a-13:0/a-13:0); Phosphate; Pyrophosphate; Water

## References
PMID 16678169, PMID 21173190, PMID 22409430, PMID 18238778, PMID 16460752, PMID 24549054, PMID 7772607, PMID 14702039, PMID 17974005